Cardiolipin Biosynthesis CL(8:0/i-12:0/a-13:0/i-17:0) (SMP0374838)

Organism: Homo sapiens
Category: Metabolite Pathway / Metabolic

Description
Cardiolipin (CL) is an important component of the inner mitochondrial membrane where it constitutes about 20% of the total lipid composition. It is essential for the optimal function of numerous enzymes that are involved in mitochondrial energy metabolism (Wikipedia). Cardiolipin biosynthesis occurs mainly in the mitochondria, but there also exists an alternative synthesis route for CDP-diacylglycerol that takes place in the endoplasmic reticulum. This second route may supplement this pathway. All membrane-localized enzymes are coloured dark green in the image. First, dihydroxyacetone phosphate (or glycerone phosphate) from glycolysis is used by the cytosolic enzyme glycerol-3-phosphate dehydrogenase [NAD(+)] to synthesize sn-glycerol 3-phosphate. Second, the mitochondrial outer membrane enzyme glycerol-3-phosphate acyltransferase esterifies an acyl-group to the sn-1 position of sn-glycerol 3-phosphate to form 1-acyl-sn-glycerol 3-phosphate (lysophosphatidic acid or LPA). Third, the enzyme 1-acyl-sn-glycerol-3-phosphate acyltransferase converts LPA into phosphatidic acid (PA or 1,2-diacyl-sn-glycerol 3-phosphate) by esterifying an acyl-group to the sn-2 position of the glycerol backbone. PA is then transferred to the inner mitochondrial membrane to continue cardiolipin synthesis. Fourth, magnesium-dependent phosphatidate cytidylyltransferase catalyzes the conversion of PA into CDP-diacylglycerol. Fifth, CDP-diacylglycerol--glycerol-3-phosphate 3-phosphatidyltransferase synthesizes phosphatidylglycerophosphate (PGP). Sixth, phosphatidylglycerophosphatase and protein-tyrosine phosphatase dephosphorylates PGP to form phosphatidylglycerol (PG). Last, cardiolipin synthase catalyzes the synthesis of cardiolipin by transferring a phosphatidyl group from a second CDP-diacylglycerol to PG. It requires a divalent metal cation cofactor.

Reactions among these elements
1. Dihydroxyacetone phosphate + NADH => Glycerol 3-phosphate + NAD; catalyst: Glycerol-3-phosphate dehydrogenase [NAD(+)], cytoplasmic (GPD1)
2. Octanoyl-CoA + Glycerol 3-phosphate => Coenzyme A + LysoPA(8:0/0:0); catalyst: Glycerol-3-phosphate acyltransferase (GPAM)
3. LysoPA(8:0/0:0) + Isododecanoyl-CoA => Coenzyme A + PA(8:0/i-12:0); catalyst: 1-Acyl-sn-glycerol-3-phosphate acyltransferase epsilon

Proteins
Glycerol-3-phosphate dehydrogenase [NAD(+)], cytoplasmic (GPD1, P21695); 1-Acyl-sn-glycerol-3-phosphate acyltransferase epsilon (AGPAT5, Q9NUQ2); Phosphatidate cytidylyltransferase 2 (CDS2, O95674); CDP-diacylglycerol--glycerol-3-phosphate 3-phosphatidyltransferase, mitochondrial (PGS1, Q32NB8); Phosphatidylglycerophosphatase and protein-tyrosine phosphatase 1 (PTPMT1, Q8WUK0); Cardiolipin synthase (CRLS1, Q9UJA2); Glycerol-3-phosphate acyltransferase

Genes in the diagram
GPAM

Metabolites
CDP-DG(a-13:0/i-17:0); Coenzyme A; Cytidine monophosphate; Cytidine triphosphate; Dihydroxyacetone phosphate; Glycerol 3-phosphate; Hydrogen Ion; Isododecanoyl-CoA; LysoPA(8:0/0:0); NAD; NADH; Octanoyl-CoA; PA(8:0/i-12:0); PG(16:0/16:0); Phosphate; Pyrophosphate; Water

References
PMID 16678169, PMID 21173190, PMID 22409430, PMID 16460752, PMID 24549054, PMID 7772607, PMID 14702039, PMID 17974005